One subsystem of E. coli iJR904 (bioasp/meneco-pp), a genome-scale metabolic model of an organism or community that the file does not name: 5 reactions.
The model file names no subsystems; reactions are grouped by the subsystem or pathway that their identifiers have in BiGG, VMH, KEGG or MetaCyc, so a group may be only a fragment of its pathway.

1. Aminomethyltransferase, EC 2.1.2.10
   5-Formyltetrahydrofolate + H+ => 5,10-Methenyltetrahydrofolate + H2O  (cytosol)

2. Methylenetetrahydrofolate dehydrogenase (NADP), EC 1.5.1.5
   5,10-Methylenetetrahydrofolate + NADP+ <=> 5,10-Methenyltetrahydrofolate + NADPH  (cytosol)

3. Formyltetrahydrofolate deformylase, EC 3.5.1.10
   10-Formyltetrahydrofolate + H2O => H+ + 5,6,7,8-Tetrahydrofolate + Formate  (cytosol)

4. Glycine Cleavage System, EC 1.4.4.2, 1.8.1.4, 2.1.2.10
   Glycine + NAD+ + 5,6,7,8-Tetrahydrofolate => CO2 + 5,10-Methylenetetrahydrofolate + Ammonium + NADH  (cytosol)

5. Glycolaldehyde dehydrogenase, EC 1.2.1.21
   Glycolaldehyde + H2O + NAD+ => 2 H+ + Glycolate C2H3O3 + NADH  (cytosol)

Subsystem: Folate Metabolism